ModelinRefCondition_ump (SystemsBioinformatics/cbmpy): Tyrosine, Tryptophan, and Phenylalanine Metabolism
Organism: an organism or community that the file does not name
19 reactions.
The model file names no subsystems; reactions are grouped by the subsystem or pathway that their identifiers have in BiGG, VMH, KEGG or MetaCyc, so a group may be only a fragment of its pathway.

- 2-Oxoglutarate + L-Tyrosine <=> 3-(4-Hydroxyphenyl)pyruvate + L-Glutamate in the cytosol. tyrosine transaminase (EC 2.6.1.1, 2.6.1.5, 2.6.1.57), no gene assigned.
- 2-Oxoglutarate + L-Phenylalanine <=> L-Glutamate + Phenylpyruvate in the cytosol. phenylalanine transaminase (EC 2.6.1.1, 2.6.1.5, 2.6.1.57), no gene assigned.
- ATP + Shikimate => ADP + H+ + Shikimate 5-phosphate in the cytosol. shikimate kinase (EC 2.7.1.71), no gene assigned.
- 5-O-(1-Carboxyvinyl)-3-phosphoshikimate => Phosphate + chorismate in the cytosol. chorismate synthase (EC 4.2.3.5), no gene assigned.
- L-Glutamine + chorismate => H+ + L-Glutamate + Pyruvate + Anthranilate in the cytosol. anthranilate synthase (EC 4.1.3.27), no gene assigned.
- 5-Phospho-alpha-D-ribose 1-diphosphate + Anthranilate => Diphosphate + N-(5-Phospho-D-ribosyl)anthranilate in the cytosol. anthranilate phosphoribosyltransferase (EC 2.4.2.18), no gene assigned.
- N-(5-Phospho-D-ribosyl)anthranilate => 1-(2-Carboxyphenylamino)-1-deoxy-D-ribulose 5-phosphate in the cytosol. phosphoribosylanthranilate isomerase (irreversible) (EC 5.3.1.24), no gene assigned.
- H+ + 1-(2-Carboxyphenylamino)-1-deoxy-D-ribulose 5-phosphate => CO2 + H2O + C'-(3-Indolyl)-glycerol 3-phosphate in the cytosol. indole-3-glycerol-phosphate synthase (EC 4.1.1.48), no gene assigned.
- C'-(3-Indolyl)-glycerol 3-phosphate => Glyceraldehyde 3-phosphate + Indole in the cytosol. Tryptophan synthase (indoleglycerol phosphate) (EC 4.1.2.8, 4.2.1.20), no gene assigned.
- Indole + L-Serine <=> L-Tryptophan + H2O in the cytosol. Tryptophan synthase (indole) (EC 4.2.1.122, 4.2.1.20), no gene assigned.
- L-Serine + C'-(3-Indolyl)-glycerol 3-phosphate => H2O + Glyceraldehyde 3-phosphate + L-Tryptophan in the cytosol. tryptophan synthase (indoleglycerol phosphate) (EC 4.2.1.20), no gene assigned.
- chorismate => Prephenate in the cytosol. chorismate mutase (EC 5.4.99.5), no gene assigned.
- H+ + Prephenate => CO2 + H2O + Phenylpyruvate in the cytosol. prephenate dehydratase (EC 4.2.1.51, 4.2.1.91), no gene assigned.
- NAD+ + Prephenate => NADH + 3-(4-Hydroxyphenyl)pyruvate + CO2 in the cytosol. prephenate dehydrogenase (EC 1.3.1.12), no gene assigned.
- H2O + Indole-3-acetamide => Ammonium + Indole-3-acetate in the cytosol. amidase (EC 3.5.1.4), no gene assigned.
- H2O + 2-Phenylacetamide => Ammonium + Phenylacetic acid in the cytosol. amidase (EC 3.5.1.11, 3.5.1.4), no gene assigned.
- H2O + D-Erythrose 4-phosphate + Phosphoenolpyruvate => Phosphate + 2-Dehydro-3-deoxy-D-arabino-heptonate 7-phosphate in the cytosol. 3-deoxy-D-arabino-heptulosonate 7-phosphate synthetase (EC 2.5.1.54), no gene assigned.
- 2-Dehydro-3-deoxy-D-arabino-heptonate 7-phosphate => Phosphate + 3-Dehydroquinate in the cytosol. 3-dehydroquinate synthase (EC 4.2.3.4), no gene assigned.
- 3-Dehydroquinate => H2O + 3-Dehydroshikimate in the cytosol. 3-dehydroquinate dehydratase, irreversible (EC 4.2.1.10), no gene assigned.